AGORA2 Escherichia coli KTE82: Transport, periplasmatic (part 4 of 6)
Organism: Escherichia coli KTE82
1153 reactions.

reaction | equation | compartment | EC | gene rule | PMID
GLYBtex: glycine betaine diffusion extracellular to periplasm | glycine betaine [extracellular space] ⇌ glycine betaine [periplasm] | several | - | - | -
GLYBabcpp: Glycine betaine transport via ABC system, periplasmatic | ATP [cytosol] + glycine betaine [periplasm] + H2O [cytosol] → ADP [cytosol] + glycine betaine [cytosol] + H+ [cytosol] + phosphate [cytosol] | several | - | - | -
GLYBt2rpp: Glycine betaine transport via proton symport, reversible, periplasmatic | glycine betaine [periplasm] + H+ [periplasm] ⇌ glycine betaine [cytosol] + H+ [cytosol] | several | - | - | -
GLYC3Ptex: Glycerol 3-phosphate diffusion extracellular to periplasm | Glycerol 3-phosphate [extracellular space] ⇌ Glycerol 3-phosphate [periplasm] | several | - | - | -
GLYC3Pabcpp: sn-Glycerol 3-phosphate transport via ABC system, periplasmatic | ATP [cytosol] + Glycerol 3-phosphate [periplasm] + H2O [cytosol] → ADP [cytosol] + Glycerol 3-phosphate [cytosol] + H+ [cytosol] + phosphate [cytosol] | several | 3.6.3.20 | - | -
GLYC3Ptipp: glycerol-3-phosphate transport in via proton symport irreversible, periplasmatic | Glycerol 3-phosphate [periplasm] + H+ [periplasm] → Glycerol 3-phosphate [cytosol] + H+ [cytosol] | several | - | - | -
GLYCYStex: Gly-Cys diffusion extracellular to periplasm | Gly-Cys [extracellular space] ⇌ Gly-Cys [periplasm] | several | - | - | -
GLYCYSabcpp: Gly-Cys ABC transporter, periplasmatic | ATP [cytosol] + Gly-Cys [periplasm] + H2O [cytosol] → ADP [cytosol] + Gly-Cys [cytosol] + H+ [cytosol] + phosphate [cytosol] | several | - | - | -
GLYCtex: Glycerol diffusion extracellular to periplasm | Glycerol [extracellular space] ⇌ Glycerol [periplasm] | several | - | - | -
GLYCtpp: Glycerol Transport via Channel, periplasmatic | Glycerol [cytosol] ⇌ Glycerol [periplasm] | several | - | - | -
GLYGLNtex: Glycyl-L-glutamine diffusion extracellular to periplasm | Glycyl-L-glutamine [extracellular space] ⇌ Glycyl-L-glutamine [periplasm] | several | - | - | -
GLYGLNabcpp: Glycyl-L-glutamine transport via ABC system, periplasmatic | ATP [cytosol] + Glycyl-L-glutamine [periplasm] + H2O [cytosol] → ADP [cytosol] + Glycyl-L-glutamine [cytosol] + H+ [cytosol] + phosphate [cytosol] | several | - | - | -
GLYGLUtex: Glycyl-L-glutamate diffusion extracellular to periplasm | Glycyl-L-glutamate [extracellular space] ⇌ Glycyl-L-glutamate [periplasm] | several | - | - | -
GLYGLUabcpp: Glycyl-L-glutamate transport via ABC system, periplasmatic | ATP [cytosol] + Glycyl-L-glutamate [periplasm] + H2O [cytosol] → ADP [cytosol] + Glycyl-L-glutamate [cytosol] + H+ [cytosol] + phosphate [cytosol] | several | - | - | -
GLYLEUtex: Glycylleucine diffusion extracellular to periplasm | Glycylleucine [extracellular space] ⇌ Glycylleucine [periplasm] | several | - | - | -
GLYLEUPEPT1tcpp: Transport of Glycylleucine by the Apical Pept1 Amino Acid Transporters, periplasmatic | Glycylleucine [periplasm] + H+ [periplasm] → Glycylleucine [cytosol] + H+ [cytosol] | several | - | - | -
GLYMETtex: Glycyl-L-methionine diffusion extracellular to periplasm | Glycyl-L-methionine [extracellular space] ⇌ Glycyl-L-methionine [periplasm] | several | - | - | -
GLYMETabcpp: Glycyl-L-methionine transport via ABC system, periplasmatic | ATP [cytosol] + Glycyl-L-methionine [periplasm] + H2O [cytosol] → ADP [cytosol] + Glycyl-L-methionine [cytosol] + H+ [cytosol] + phosphate [cytosol] | several | - | - | -
GLYPHEtex: Glycylphenylalanine diffusion extracellular to periplasm | Glycylphenylalanine [extracellular space] ⇌ Glycylphenylalanine [periplasm] | several | - | - | -
GLYPHEabcpp: Glycyl-L-phenylalanine transport via ABC system, periplasmatic | ATP [cytosol] + Glycylphenylalanine [periplasm] + H2O [cytosol] → ADP [cytosol] + Glycylphenylalanine [cytosol] + H+ [cytosol] + phosphate [cytosol] | several | - | - | -
GLYPROtex: Glycylproline diffusion extracellular to periplasm | Glycylproline [extracellular space] ⇌ Glycylproline [periplasm] | several | - | - | -
GLYPROabcpp: Glycyl-L-proline transport via ABC system, periplasmatic | ATP [cytosol] + Glycylproline [periplasm] + H2O [cytosol] → ADP [cytosol] + Glycylproline [cytosol] + H+ [cytosol] + phosphate [cytosol] | several | - | - | -
GLYTYRtex: Glycyl-L-tyrosine diffusion extracellular to periplasm | Glycyl-L-tyrosine [extracellular space] ⇌ Glycyl-L-tyrosine [periplasm] | several | - | - | -
GLYTYRabcpp: Glycyl-L-tyrosine transport via ABC system, periplasmatic | ATP [cytosol] + Glycyl-L-tyrosine [periplasm] + H2O [cytosol] → ADP [cytosol] + Glycyl-L-tyrosine [cytosol] + H+ [cytosol] + phosphate [cytosol] | several | - | - | -
GLYtex: Glycine diffusion extracellular to periplasm | Glycine [extracellular space] ⇌ Glycine [periplasm] | several | - | - | -
GLYt2rpp: Glycine Reversible Transport via Proton Symport, periplasmatic | Glycine [periplasm] + H+ [periplasm] ⇌ Glycine [cytosol] + H+ [cytosol] | several | - | - | -
GMFL_GLCtex: Gemfibrozil 1-O-Beta-Glucuronide diffusion extracellular to periplasm | Gemfibrozil 1-O-Beta-Glucuronide [extracellular space] ⇌ Gemfibrozil 1-O-Beta-Glucuronide [periplasm] | several | - | - | -
GMFL_GLCt2pp: Glucuronate transport in via proton symport Gemfibrozil 1-O-Beta-Glucuronide, periplasmatic | Gemfibrozil 1-O-Beta-Glucuronide [periplasm] + H+ [periplasm] → Gemfibrozil 1-O-Beta-Glucuronide [cytosol] + H+ [cytosol] | several | - | - | -
GMFL_MIII_GLCtex: M3 Glucuronide diffusion extracellular to periplasm | M3 Glucuronide [extracellular space] ⇌ M3 Glucuronide [periplasm] | several | - | - | -
GMFL_MIII_GLCt2pp: Glucuronate transport in via proton symport M3 Glucuronide, periplasmatic | M3 Glucuronide [periplasm] + H+ [periplasm] → M3 Glucuronide [cytosol] + H+ [cytosol] | several | - | - | -
GMFL_MIIItepp: beta-glucuronidase reaction product export Gemfibrozil M3 (Benzoic Acid Metabolite), periplasmatic | Gemfibrozil M3 (Benzoic Acid Metabolite) [cytosol] → Gemfibrozil M3 (Benzoic Acid Metabolite) [periplasm] | several | - | - | -
GMFL_MIIItex: Gemfibrozil M3 (Benzoic Acid Metabolite) diffusion extracellular to periplasm | Gemfibrozil M3 (Benzoic Acid Metabolite) [extracellular space] ⇌ Gemfibrozil M3 (Benzoic Acid Metabolite) [periplasm] | several | - | - | -
GMFL_MII_GLCtex: M2 Glucuronide diffusion extracellular to periplasm | M2 Glucuronide [extracellular space] ⇌ M2 Glucuronide [periplasm] | several | - | - | -
GMFL_MII_GLCt2pp: Glucuronate transport in via proton symport M2 Glucuronide, periplasmatic | M2 Glucuronide [periplasm] + H+ [periplasm] → M2 Glucuronide [cytosol] + H+ [cytosol] | several | - | - | -
GMFL_MIItepp: beta-glucuronidase reaction product export Gemfibrozil M2 (Benzyl Alcohol Metabolite), periplasmatic | Gemfibrozil M2 (Benzyl Alcohol Metabolite) [cytosol] → Gemfibrozil M2 (Benzyl Alcohol Metabolite) [periplasm] | several | - | - | -
GMFL_MIItex: Gemfibrozil M2 (Benzyl Alcohol Metabolite) diffusion extracellular to periplasm | Gemfibrozil M2 (Benzyl Alcohol Metabolite) [extracellular space] ⇌ Gemfibrozil M2 (Benzyl Alcohol Metabolite) [periplasm] | several | - | - | -
GMFL_MI_GLCtex: M1 Glucuronide diffusion extracellular to periplasm | M1 Glucuronide [extracellular space] ⇌ M1 Glucuronide [periplasm] | several | - | - | -
GMFL_MI_GLCt2pp: Glucuronate transport in via proton symport M1 Glucuronide, periplasmatic | M1 Glucuronide [periplasm] + H+ [periplasm] → M1 Glucuronide [cytosol] + H+ [cytosol] | several | - | - | -
GMFL_MItepp: beta-glucuronidase reaction product export Gemfibrozil M1 (4-Ring Hydroxylated Metabolite), periplasmatic | Gemfibrozil M1 (4-Ring Hydroxylated Metabolite) [cytosol] → Gemfibrozil M1 (4-Ring Hydroxylated Metabolite) [periplasm] | several | - | - | -
GMFL_MItex: Gemfibrozil M1 (4-Ring Hydroxylated Metabolite) diffusion extracellular to periplasm | Gemfibrozil M1 (4-Ring Hydroxylated Metabolite) [extracellular space] ⇌ Gemfibrozil M1 (4-Ring Hydroxylated Metabolite) [periplasm] | several | - | - | -
GMFLtepp: beta-glucuronidase reaction product export Gemfibrozil, periplasmatic | Gemfibrozil [cytosol] → Gemfibrozil [periplasm] | several | - | - | -
GMFLtex: Gemfibrozil diffusion extracellular to periplasm | Gemfibrozil [extracellular space] ⇌ Gemfibrozil [periplasm] | several | - | - | -
GSNtex: Guanosine diffusion extracellular to periplasm | Guanosine [extracellular space] ⇌ Guanosine [periplasm] | several | - | - | -
GSNt2rpp: Guanosine Transport in via Proton Symport Reversible, periplasmatic | Guanosine [periplasm] + H+ [periplasm] ⇌ Guanosine [cytosol] + H+ [cytosol] | several | - | - | -
GTACMPtex: glucuronide-thiomethyl-acetaminophen conjugate diffusion extracellular to periplasm | glucuronide-thiomethyl-acetaminophen conjugate [extracellular space] ⇌ glucuronide-thiomethyl-acetaminophen conjugate [periplasm] | several | - | - | -
GTACMPt2pp: Glucuronate transport in via proton symport glucuronide-thiomethyl-acetaminophen conjugate, periplasmatic | glucuronide-thiomethyl-acetaminophen conjugate [periplasm] + H+ [periplasm] → glucuronide-thiomethyl-acetaminophen conjugate [cytosol] + H+ [cytosol] | several | - | - | -
H2Otex: Water diffusion extracellular to periplasm | H2O [extracellular space] ⇌ H2O [periplasm] | several | - | - | -
H2Otpp: H2O Transport via Diffusion, periplasmatic | H2O [periplasm] ⇌ H2O [cytosol] | several | - | - | -
H2tdpp: hydrogen transport, periplasmatic | Hydrogen [cytosol] ⇌ Hydrogen [periplasm] | several | - | - | -
H2tex: Hydrogen diffusion extracellular to periplasm | Hydrogen [extracellular space] ⇌ Hydrogen [periplasm] | several | - | - | -
HDCAtex: Hexadecanoate (n-C16:0) diffusion extracellular to periplasm | Hexadecanoate (n-C16:0) [extracellular space] ⇌ Hexadecanoate (n-C16:0) [periplasm] | several | - | - | -
HDCAt2pp: Hexadecanoate transport via proton symport, periplasmatic | H+ [periplasm] + Hexadecanoate (n-C16:0) [periplasm] → H+ [cytosol] + Hexadecanoate (n-C16:0) [cytosol] | several | - | - | -
HEXStex: hexanesulfonate diffusion extracellular to periplasm | hexanesulfonate [extracellular space] ⇌ hexanesulfonate [periplasm] | several | - | - | -
HEXSabcpp: hexanesulfonate transport via ABC system, periplasmatic | ATP [cytosol] + H2O [cytosol] + hexanesulfonate [periplasm] → ADP [cytosol] + H+ [cytosol] + hexanesulfonate [cytosol] + phosphate [cytosol] | several | - | - | -
HG2abcpp: Mercury (Hg+2) ABC transporter, periplasmatic | ATP [cytosol] + H2O [cytosol] + Hg2+ [cytosol] → ADP [cytosol] + H+ [cytosol] + Hg2+ [periplasm] + phosphate [cytosol] | several | - | - | -
HG2tex: Hg2+ diffusion extracellular to periplasm | Hg2+ [extracellular space] ⇌ Hg2+ [periplasm] | several | - | - | -
HIS_Ltex: L-histidine diffusion extracellular to periplasm | L-histidine [extracellular space] ⇌ L-histidine [periplasm] | several | - | - | -
HISCAT1pp: Transport of L-Histidine by Y+ Transporter, periplasmatic | L-histidine [cytosol] ⇌ L-histidine [periplasm] | several | - | - | -
HISabcpp: L-histidine transport via ABC system, periplasmatic | ATP [cytosol] + H2O [cytosol] + L-histidine [periplasm] → ADP [cytosol] + H+ [cytosol] + L-histidine [cytosol] + phosphate [cytosol] | several | 3.6.3.21 | - | -
HISt2pp: L histidine transport in via proton symport, periplasmatic | H+ [periplasm] + L-histidine [periplasm] → H+ [cytosol] + L-histidine [cytosol] | several | - | - | -
HST_37_DIGLCtex: Hesperetin 3,7-Diglucuronide diffusion extracellular to periplasm | Hesperetin 3,7-Diglucuronide [extracellular space] ⇌ Hesperetin 3,7-Diglucuronide [periplasm] | several | - | - | -
HST_37_DIGLCt2pp: Glucuronate transport in via proton symport Hesperetin 3 7-Diglucuronide, periplasmatic | H+ [periplasm] + Hesperetin 3,7-Diglucuronide [periplasm] → H+ [cytosol] + Hesperetin 3,7-Diglucuronide [cytosol] | several | - | - | -
HST_3GLC_7Stex: Hesperetin 3-O-Glucuronide 7-Sulfate diffusion extracellular to periplasm | Hesperetin 3-O-Glucuronide 7-Sulfate [extracellular space] ⇌ Hesperetin 3-O-Glucuronide 7-Sulfate [periplasm] | several | - | - | -
HST_3GLC_7St2pp: Glucuronate transport in via proton symport Hesperetin 3-O-Glucuronide 7-Sulfate, periplasmatic | H+ [periplasm] + Hesperetin 3-O-Glucuronide 7-Sulfate [periplasm] → H+ [cytosol] + Hesperetin 3-O-Glucuronide 7-Sulfate [cytosol] | several | - | - | -
HST_3_GLCtex: Hesperetin 3-O-Glucuronide (Aglycone Of Hesperidin) diffusion extracellular to periplasm | Hesperetin 3-O-Glucuronide (Aglycone Of Hesperidin) [extracellular space] ⇌ Hesperetin 3-O-Glucuronide (Aglycone Of Hesperidin) [periplasm] | several | - | - | -
HST_3_GLCt2pp: Glucuronate transport in via proton symport Hesperetin 3-O-Glucuronide (Aglycone Of Hesperidin), periplasmatic | H+ [periplasm] + Hesperetin 3-O-Glucuronide (Aglycone Of Hesperidin) [periplasm] → H+ [cytosol] + Hesperetin 3-O-Glucuronide (Aglycone Of Hesperidin) [cytosol] | several | - | - | -
HST_3_GLCtepp: beta-glucuronidase reaction product export Hesperetin 3-O-Glucuronide (Aglycone Of Hesperidin), periplasmatic | Hesperetin 3-O-Glucuronide (Aglycone Of Hesperidin) [cytosol] → Hesperetin 3-O-Glucuronide (Aglycone Of Hesperidin) [periplasm] | several | - | - | -
HST_3_Stepp: beta-glucuronidase reaction product export Hesperetin 3-O-Sulfate, periplasmatic | Hesperetin 3-O-Sulfate [cytosol] → Hesperetin 3-O-Sulfate [periplasm] | several | - | - | -
HST_3_Stex: Hesperetin 3-O-Sulfate diffusion extracellular to periplasm | Hesperetin 3-O-Sulfate [extracellular space] ⇌ Hesperetin 3-O-Sulfate [periplasm] | several | - | - | -
HST_7GLC_3Stex: Hesperetin 7-O-Glucuronide 3-Sulfate diffusion extracellular to periplasm | Hesperetin 7-O-Glucuronide 3-Sulfate [extracellular space] ⇌ Hesperetin 7-O-Glucuronide 3-Sulfate [periplasm] | several | - | - | -
HST_7GLC_3St2pp: Glucuronate transport in via proton symport Hesperetin 7-O-Glucuronide 3-Sulfate, periplasmatic | H+ [periplasm] + Hesperetin 7-O-Glucuronide 3-Sulfate [periplasm] → H+ [cytosol] + Hesperetin 7-O-Glucuronide 3-Sulfate [cytosol] | several | - | - | -
HST_7_GLCtex: Hesperetin 7-O-Glucuronide (Aglycone Of Hesperidin) diffusion extracellular to periplasm | Hesperetin 7-O-Glucuronide (Aglycone Of Hesperidin) [extracellular space] ⇌ Hesperetin 7-O-Glucuronide (Aglycone Of Hesperidin) [periplasm] | several | - | - | -
HST_7_GLCt2pp: Glucuronate transport in via proton symport Hesperetin 7-O-Glucuronide (Aglycone Of Hesperidin), periplasmatic | H+ [periplasm] + Hesperetin 7-O-Glucuronide (Aglycone Of Hesperidin) [periplasm] → H+ [cytosol] + Hesperetin 7-O-Glucuronide (Aglycone Of Hesperidin) [cytosol] | several | - | - | -
HST_7_GLCtepp: beta-glucuronidase reaction product export Hesperetin 7-O-Glucuronide (Aglycone Of Hesperidin), periplasmatic | Hesperetin 7-O-Glucuronide (Aglycone Of Hesperidin) [cytosol] → Hesperetin 7-O-Glucuronide (Aglycone Of Hesperidin) [periplasm] | several | - | - | -
HST_7_Stepp: beta-glucuronidase reaction product export Hesperetin 7-O-Sulfate, periplasmatic | Hesperetin 7-O-Sulfate [cytosol] → Hesperetin 7-O-Sulfate [periplasm] | several | - | - | -
HST_7_Stex: Hesperetin 7-O-Sulfate diffusion extracellular to periplasm | Hesperetin 7-O-Sulfate [extracellular space] ⇌ Hesperetin 7-O-Sulfate [periplasm] | several | - | - | -
HSTtepp: beta-glucuronidase reaction product export Hesperetin, periplasmatic | Hesperetin [cytosol] → Hesperetin [periplasm] | several | - | - | -
HSTtex: Hesperetin diffusion extracellular to periplasm | Hesperetin [extracellular space] ⇌ Hesperetin [periplasm] | several | - | - | -
HXANtex: Hypoxanthine diffusion extracellular to periplasm | Hypoxanthine [extracellular space] ⇌ Hypoxanthine [periplasm] | several | - | - | -
HYXNtipp: Hypoxanthine transport irreversible, periplasmatic | Hypoxanthine [periplasm] → Hypoxanthine [cytosol] | several | - | - | -
Htex: proton diffusion extracellular to periplasm | H+ [extracellular space] ⇌ H+ [periplasm] | several | - | - | -
IBUPGLUCtex: ibuprofen acyl glucuronide diffusion extracellular to periplasm | ibuprofen acyl glucuronide [extracellular space] ⇌ ibuprofen acyl glucuronide [periplasm] | several | - | - | -
IBUPGLUCt2pp: Glucuronate transport in via proton symport ibuprofen acyl glucuronide, periplasmatic | H+ [periplasm] + ibuprofen acyl glucuronide [periplasm] → H+ [cytosol] + ibuprofen acyl glucuronide [cytosol] | several | - | - | -
IBUP_Stepp: beta-glucuronidase reaction product export ibuprofen-S, periplasmatic | ibuprofen-S [cytosol] → ibuprofen-S [periplasm] | several | - | - | -
IBUP_Stex: ibuprofen-S diffusion extracellular to periplasm | ibuprofen-S [extracellular space] ⇌ ibuprofen-S [periplasm] | several | - | - | -
IDON_Ltex: L-Idonate diffusion extracellular to periplasm | L-Idonate [extracellular space] ⇌ L-Idonate [periplasm] | several | - | - | -
IDONt2rpp: L-idonate transport via proton symport, reversible, periplasmatic | H+ [periplasm] + L-Idonate [periplasm] ⇌ H+ [cytosol] + L-Idonate [cytosol] | several | 3.6.3 | - | -
ILE_Ltex: L-isoleucine diffusion extracellular to periplasm | L-isoleucine [extracellular space] ⇌ L-isoleucine [periplasm] | several | - | - | -
ILEabcpp: L-isoleucine transport via ABC system, periplasmatic | ATP [cytosol] + H2O [cytosol] + L-isoleucine [periplasm] → ADP [cytosol] + H+ [cytosol] + L-isoleucine [cytosol] + phosphate [cytosol] | several | - | - | -
ILEt2rpp: L-isoleucine reversible transport via proton symport, periplasmatic | H+ [periplasm] + L-isoleucine [periplasm] ⇌ H+ [cytosol] + L-isoleucine [cytosol] | several | - | - | -
IMN_GLCtex: Indomethacin Glucuronide diffusion extracellular to periplasm | Indomethacin Glucuronide [extracellular space] ⇌ Indomethacin Glucuronide [periplasm] | several | - | - | -
IMN_GLCt2pp: Glucuronate transport in via proton symport Indomethacin Glucuronide, periplasmatic | H+ [periplasm] + Indomethacin Glucuronide [periplasm] → H+ [cytosol] + Indomethacin Glucuronide [cytosol] | several | - | - | -
IMNtepp: beta-glucuronidase reaction product export Indomethacin, periplasmatic | Indomethacin [cytosol] → Indomethacin [periplasm] | several | - | - | -
IMNtex: Indomethacin diffusion extracellular to periplasm | Indomethacin [extracellular space] ⇌ Indomethacin [periplasm] | several | - | - | -
IND3ACtex: indole-3-acetate diffusion extracellular to periplasm | indole-3-acetate [extracellular space] ⇌ indole-3-acetate [periplasm] | several | - | - | -
IND3ACt2rpp: Indole-3-acetate transport in via proton symport reversible, periplasmatic | H+ [periplasm] + indole-3-acetate [periplasm] ⇌ H+ [cytosol] + indole-3-acetate [cytosol] | several | - | - | -
INDOLEtex: Indole diffusion extracellular to periplasm | Indole [extracellular space] ⇌ Indole [periplasm] | several | - | - | -
INDOLEt2rpp: Indole transport via proton symport, reversible, periplasmatic | H+ [periplasm] + Indole [periplasm] ⇌ H+ [cytosol] + Indole [cytosol] | several | - | - | -
INStex: Inosine diffusion extracellular to periplasm | Inosine [extracellular space] ⇌ Inosine [periplasm] | several | - | - | -
INSt2pp: Inosine Transport in via Proton Symport, Reversible, periplasmatic | H+ [periplasm] + Inosine [periplasm] ⇌ H+ [cytosol] + Inosine [cytosol] | several | - | - | -
INV_M1tex: Indanyl Glucuronide M1 diffusion extracellular to periplasm | Indanyl Glucuronide M1 [extracellular space] ⇌ Indanyl Glucuronide M1 [periplasm] | several | - | - | -
INV_M1t2pp: Glucuronate transport in via proton symport Indanyl Glucuronide M1, periplasmatic | H+ [periplasm] + Indanyl Glucuronide M1 [periplasm] → H+ [cytosol] + Indanyl Glucuronide M1 [cytosol] | several | - | - | -
INVtepp: beta-glucuronidase reaction product export Indinavir, periplasmatic | Indinavir [cytosol] → Indinavir [periplasm] | several | - | - | -
INVtex: Indinavir diffusion extracellular to periplasm | Indinavir [extracellular space] ⇌ Indinavir [periplasm] | several | - | - | -
ISETACtex: Isethionic acid diffusion extracellular to periplasm | Isethionic acid [extracellular space] ⇌ Isethionic acid [periplasm] | several | - | - | -
ISETACabcpp: isethionate transport via ABC system, periplasmatic | ATP [cytosol] + H2O [cytosol] + Isethionic acid [periplasm] → ADP [cytosol] + H+ [cytosol] + Isethionic acid [cytosol] + phosphate [cytosol] | several | - | - | -
ISNZDtex: Isoniazid diffusion extracellular to periplasm | Isoniazid [extracellular space] ⇌ Isoniazid [periplasm] | several | - | - | -
ISNZDppp: Isoniazid permease, periplasmatic | Isoniazid [periplasm] ⇌ Isoniazid [cytosol] | several | - | - | -
ISOSORBIDE_5MN_GLCtex: Isosorbide 5-Mononitrate 2-Beta-D-Glucuronide diffusion extracellular to periplasm | Isosorbide 5-Mononitrate 2-Beta-D-Glucuronide [extracellular space] ⇌ Isosorbide 5-Mononitrate 2-Beta-D-Glucuronide [periplasm] | several | - | - | -
ISOSORBIDE_5MN_GLCt2pp: Glucuronate transport in via proton symport Isosorbide 5-Mononitrate 2-Beta-D-Glucuronide, periplasmatic | H+ [periplasm] + Isosorbide 5-Mononitrate 2-Beta-D-Glucuronide [periplasm] → H+ [cytosol] + Isosorbide 5-Mononitrate 2-Beta-D-Glucuronide [cytosol] | several | - | - | -
ISOSORBIDE_5MNtepp: beta-glucuronidase reaction product export Isosorbide 5-Mononitrate, periplasmatic | Isosorbide 5-Mononitrate [cytosol] → Isosorbide 5-Mononitrate [periplasm] | several | - | - | -
ISOSORBIDE_5MNtex: Isosorbide 5-Mononitrate  diffusion extracellular to periplasm | Isosorbide 5-Mononitrate [extracellular space] ⇌ Isosorbide 5-Mononitrate [periplasm] | several | - | - | -
KPROFEN_GLCtex: Ketoprofen Glucuronide diffusion extracellular to periplasm | Ketoprofen Glucuronide [extracellular space] ⇌ Ketoprofen Glucuronide [periplasm] | several | - | - | -
KPROFEN_GLCt2pp: Glucuronate transport in via proton symport Ketoprofen Glucuronide, periplasmatic | H+ [periplasm] + Ketoprofen Glucuronide [periplasm] → H+ [cytosol] + Ketoprofen Glucuronide [cytosol] | several | - | - | -
KPROFENtepp: beta-glucuronidase reaction product export Ketoprofen (2-(3-Benzoylphenyl)Propionic Acid), periplasmatic | Ketoprofen (2-(3-Benzoylphenyl)Propionic Acid) [cytosol] → Ketoprofen (2-(3-Benzoylphenyl)Propionic Acid) [periplasm] | several | - | - | -
KPROFENtex: Ketoprofen (2-(3-Benzoylphenyl)Propionic Acid) diffusion extracellular to periplasm | Ketoprofen (2-(3-Benzoylphenyl)Propionic Acid) [extracellular space] ⇌ Ketoprofen (2-(3-Benzoylphenyl)Propionic Acid) [periplasm] | several | - | - | -
Ktex: potassium diffusion extracellular to periplasm | potassium [extracellular space] ⇌ potassium [periplasm] | several | - | - | -
Kt1rpp: potassium transport via uniport reversible (facilitated diffusion), periplasmatic | potassium [periplasm] ⇌ potassium [cytosol] | several | - | - | -
Kt3pp: potassium proton antiporter irreversible, periplasmatic | H+ [periplasm] + potassium [cytosol] → H+ [cytosol] + potassium [periplasm] | several | - | - | -
LACTLtex: Lactulose diffusion extracellular to periplasm | Lactulose [extracellular space] ⇌ Lactulose [periplasm] | several | - | - | -
LACTLtpp: Lactulose transport via proton symport, periplasmatic | H+ [periplasm] + Lactulose [periplasm] ⇌ H+ [cytosol] + Lactulose [cytosol] | several | - | - | -
LAC_Dtex: D-lactate diffusion extracellular to periplasm | D-lactate [extracellular space] ⇌ D-lactate [periplasm] | several | - | - | -
D_LACt2pp: D-Lactate Transport via Proton Symport, periplasmatic | H+ [periplasm] + D-lactate [periplasm] ⇌ H+ [cytosol] + D-lactate [cytosol] | several | - | - | -
LAC_Ltex: L-lactate diffusion extracellular to periplasm | L-lactate [extracellular space] ⇌ L-lactate [periplasm] | several | - | - | -
L_LACt2rpp: L-Lactate Reversible Transport via Proton Symport, periplasmatic | H+ [periplasm] + L-lactate [periplasm] ⇌ H+ [cytosol] + L-lactate [cytosol] | several | - | - | -
LCTStex: Lactose diffusion extracellular to periplasm | Lactose [extracellular space] ⇌ Lactose [periplasm] | several | - | - | -
LCTSabcpp: lactose transport via ABC system (import), periplasmatic | ATP [cytosol] + H2O [cytosol] + Lactose [periplasm] → ADP [cytosol] + H+ [cytosol] + Lactose [cytosol] + phosphate [cytosol] | several | - | - | -
LCTStpp: Lactose transport via proton symport, periplasmatic | H+ [periplasm] + Lactose [periplasm] ⇌ H+ [cytosol] + Lactose [cytosol] | several | - | - | -
LCYSTtex: L-cysteate(1-) diffusion extracellular to periplasm | L-cysteate(1-) [extracellular space] ⇌ L-cysteate(1-) [periplasm] | several | - | - | -
LCYSTabcpp: L-cysteate transport via ABC system, periplasmatic | L-cysteate(1-) [periplasm] + ATP [cytosol] + H2O [cytosol] → L-cysteate(1-) [cytosol] + ADP [cytosol] + H+ [cytosol] + phosphate [cytosol] | several | - | - | -
LEU_Ltex: L-leucine diffusion extracellular to periplasm | L-leucine [extracellular space] ⇌ L-leucine [periplasm] | several | - | - | -
LEUabcpp: L-leucine transport via ABC system, periplasmatic | ATP [cytosol] + H2O [cytosol] + L-leucine [periplasm] → ADP [cytosol] + H+ [cytosol] + L-leucine [cytosol] + phosphate [cytosol] | several | - | - | -
LEUt2rpp: L-leucine reversible transport via proton symport, periplasmatic | H+ [periplasm] + L-leucine [periplasm] ⇌ H+ [cytosol] + L-leucine [cytosol] | several | - | - | -
LST4EXPtepp: beta-glucuronidase reaction product export Losartan-E3174/ losartan-M6, periplasmatic | Losartan-E3174/ losartan-M6 [cytosol] → Losartan-E3174/ losartan-M6 [periplasm] | several | - | - | -
LST4EXPtex: Losartan-E3174/ losartan-M6 diffusion extracellular to periplasm | Losartan-E3174/ losartan-M6 [extracellular space] ⇌ Losartan-E3174/ losartan-M6 [periplasm] | several | - | - | -
LSTN1GLUCtex: Losartan-N1-glucuronide diffusion extracellular to periplasm | Losartan-N1-glucuronide [extracellular space] ⇌ Losartan-N1-glucuronide [periplasm] | several | - | - | -
LSTN1GLUCt2pp: Glucuronate transport in via proton symport Losartan-N1-glucuronide, periplasmatic | H+ [periplasm] + Losartan-N1-glucuronide [periplasm] → H+ [cytosol] + Losartan-N1-glucuronide [cytosol] | several | - | - | -
LSTNM4tex: Losartan-M4 (glucuronide derivative) diffusion extracellular to periplasm | Losartan-M4 (glucuronide derivative) [extracellular space] ⇌ Losartan-M4 (glucuronide derivative) [periplasm] | several | - | - | -
LSTNM4t2pp: Glucuronate transport in via proton symport Losartan-M4 (glucuronide derivative), periplasmatic | H+ [periplasm] + Losartan-M4 (glucuronide derivative) [periplasm] → H+ [cytosol] + Losartan-M4 (glucuronide derivative) [cytosol] | several | - | - | -
LSTNM7tex: Losartan-N2-glucuronide / Losartan-M7 diffusion extracellular to periplasm | Losartan-N2-glucuronide / Losartan-M7 [extracellular space] ⇌ Losartan-N2-glucuronide / Losartan-M7 [periplasm] | several | - | - | -
LSTNM7t2pp: Glucuronate transport in via proton symport Losartan-N2-glucuronide / Losartan-M7, periplasmatic | H+ [periplasm] + Losartan-N2-glucuronide / Losartan-M7 [periplasm] → H+ [cytosol] + Losartan-N2-glucuronide / Losartan-M7 [cytosol] | several | - | - | -
LSTNtepp: beta-glucuronidase reaction product export Losartan, periplasmatic | Losartan [cytosol] → Losartan [periplasm] | several | - | - | -
LSTNtex: Losartan diffusion extracellular to periplasm | Losartan [extracellular space] ⇌ Losartan [periplasm] | several | - | - | -
M01989tex: Glycodeoxycholic Acid diffusion extracellular to periplasm | Glycodeoxycholic Acid [extracellular space] ⇌ Glycodeoxycholic Acid [periplasm] | several | - | - | -
MALTHXtex: Maltohexaose diffusion extracellular to periplasm | Maltohexaose [extracellular space] ⇌ Maltohexaose [periplasm] | several | - | - | -
MALTHXabcpp: maltohexaose transport via ABC system, periplasmatic | ATP [cytosol] + H2O [cytosol] + Maltohexaose [periplasm] → ADP [cytosol] + H+ [cytosol] + Maltohexaose [cytosol] + phosphate [cytosol] | several | - | - | -
MALTTRtex: maltotriose diffusion extracellular to periplasm | maltotriose [extracellular space] ⇌ maltotriose [periplasm] | several | - | - | -
MALTTRabcpp: Maltotriose transport via ABC system, periplasmatic | ATP [cytosol] + H2O [cytosol] + maltotriose [periplasm] → ADP [cytosol] + H+ [cytosol] + maltotriose [cytosol] + phosphate [cytosol] | several | 3.6.3 | - | -
MALTtex: Maltose diffusion extracellular to periplasm | Maltose [extracellular space] ⇌ Maltose [periplasm] | several | - | - | -
MALTabcpp: maltose transport via ABC system, periplasmatic | ATP [cytosol] + H2O [cytosol] + Maltose [periplasm] → ADP [cytosol] + H+ [cytosol] + Maltose [cytosol] + phosphate [cytosol] | several | 3.6.3.19 | - | -
MALTptspp: maltose transport via PEP:Pyr PTS, periplasmatic | Maltose [periplasm] + Phosphoenolpyruvate [cytosol] → Maltose 6-phosphate [cytosol] + Pyruvate [cytosol] | several | - | - | -
MAL_Ltex: (S)-malate(2-) diffusion extracellular to periplasm | L-malate [extracellular space] ⇌ L-malate [periplasm] | several | - | - | -
MALt2_2pp: Malate transport via proton symport (2 H), periplasmatic | 2 H+ [periplasm] + L-malate [periplasm] → 2 H+ [cytosol] + L-malate [cytosol] | several | - | - | -
MALt2rpp: L-malate reversible transport via proton symport, periplasmatic | H+ [periplasm] + L-malate [periplasm] ⇌ H+ [cytosol] + L-malate [cytosol] | several | - | - | -
MAN6Ptex: D-Mannose 6-phosphate diffusion extracellular to periplasm | D-Mannose 6-phosphate [extracellular space] ⇌ D-Mannose 6-phosphate [periplasm] | several | - | - | -
MAN6Pt6_2pp: Mannose-6-phosphate transport via phosphate antiport, periplasmatic | D-Mannose 6-phosphate [periplasm] + 2 phosphate [cytosol] → D-Mannose 6-phosphate [cytosol] + 2 phosphate [periplasm] | several | - | - | -
MANTRtex: mannotriose (beta-1,4) diffusion extracellular to periplasm | mannotriose (beta-1,4) [extracellular space] ⇌ mannotriose (beta-1,4) [periplasm] | several | - | - | -
MANTRabcpp: mannotriose transport via ABC transporter, periplasmatic | ATP [cytosol] + H2O [cytosol] + mannotriose (beta-1,4) [periplasm] → ADP [cytosol] + H+ [cytosol] + mannotriose (beta-1,4) [cytosol] + phosphate [cytosol] | several | - | - | -
MANtex: D-Mannose diffusion extracellular to periplasm | D-Mannose [extracellular space] ⇌ D-Mannose [periplasm] | several | - | - | -
MANabcpp: mannose transport via ABC transporter, periplasmatic | ATP [cytosol] + H2O [cytosol] + D-Mannose [periplasm] → ADP [cytosol] + H+ [cytosol] + D-Mannose [cytosol] + phosphate [cytosol] | several | - | - | -
MANptspp: D-mannose transport via PEP:Pyr PTS, periplasmatic | D-Mannose [periplasm] + Phosphoenolpyruvate [cytosol] → D-Mannose 6-phosphate [cytosol] + Pyruvate [cytosol] | several | - | - | -
MDZGLCtex: Midazolam-Glucuronide diffusion extracellular to periplasm | Midazolam-Glucuronide [extracellular space] ⇌ Midazolam-Glucuronide [periplasm] | several | - | - | -
MDZGLCt2pp: Glucuronate transport in via proton symport Midazolam-glucuronide, periplasmatic | H+ [periplasm] + Midazolam-Glucuronide [periplasm] → H+ [cytosol] + Midazolam-Glucuronide [cytosol] | several | - | - | -
MDZ_GLCtex: Midazolam Glucuronide diffusion extracellular to periplasm | Midazolam Glucuronide [extracellular space] ⇌ Midazolam Glucuronide [periplasm] | several | - | - | -
MDZ_GLCt2pp: Glucuronate transport in via proton symport Midazolam Glucuronide, periplasmatic | H+ [periplasm] + Midazolam Glucuronide [periplasm] → H+ [cytosol] + Midazolam Glucuronide [cytosol] | several | - | - | -
MDZtepp: beta-glucuronidase reaction product export Midazolam, periplasmatic | Midazolam [cytosol] → Midazolam [periplasm] | several | - | - | -
MDZtex: Midazolam diffusion extracellular to periplasm | Midazolam [extracellular space] ⇌ Midazolam [periplasm] | several | - | - | -
MELIBtex: Melibiose diffusion extracellular to periplasm | Melibiose [extracellular space] ⇌ Melibiose [periplasm] | several | - | - | -
MELIBt2rpp: Melibiose transport in via symport, reversible, periplasmatic | H+ [periplasm] + Melibiose [periplasm] ⇌ H+ [cytosol] + Melibiose [cytosol] | several | - | - | -
MEOHtex: methanol diffusion extracellular to periplasm | methanol [extracellular space] ⇌ methanol [periplasm] | several | - | - | -
MEOHt2pp: Methanol Diffusion, periplasmatic | methanol [periplasm] ⇌ methanol [cytosol] | several | - | - | -
METALAtex: L-methionyl-L-alanine diffusion extracellular to periplasm | L-methionyl-L-alanine [extracellular space] ⇌ L-methionyl-L-alanine [periplasm] | several | - | - | -
METALAabcpp: L-methionyl-L-alanine transport via ABC system, periplasmatic | ATP [cytosol] + H2O [cytosol] + L-methionyl-L-alanine [periplasm] → ADP [cytosol] + H+ [cytosol] + L-methionyl-L-alanine [cytosol] + phosphate [cytosol] | several | - | - | -
METSOX_R_Ltex: L-methionine-R-sulfoxide diffusion extracellular to periplasm | L-methionine-R-sulfoxide [extracellular space] ⇌ L-methionine-R-sulfoxide [periplasm] | several | - | - | -
METSOX2abcpp: L-methionine R-oxide transport via ABC system, periplasmatic | ATP [cytosol] + H2O [cytosol] + L-methionine-R-sulfoxide [periplasm] → ADP [cytosol] + H+ [cytosol] + L-methionine-R-sulfoxide [cytosol] + phosphate [cytosol] | several | - | - | -
METSOX_S_Ltex: L-Methionine Sulfoxide diffusion extracellular to periplasm | L-Methionine Sulfoxide [extracellular space] ⇌ L-Methionine Sulfoxide [periplasm] | several | - | - | -
METSOX1abcpp: L-methionine S-oxide transport via ABC system, periplasmatic | ATP [cytosol] + H2O [cytosol] + L-Methionine Sulfoxide [periplasm] → ADP [cytosol] + H+ [cytosol] + L-Methionine Sulfoxide [cytosol] + phosphate [cytosol] | several | - | - | -
MET_Dtex: D-Methionine diffusion extracellular to periplasm | D-Methionine [extracellular space] ⇌ D-Methionine [periplasm] | several | - | - | -
METDabcpp: D-methionine transport via ABC system, periplasmatic | ATP [cytosol] + H2O [cytosol] + D-Methionine [periplasm] → ADP [cytosol] + H+ [cytosol] + D-Methionine [cytosol] + phosphate [cytosol] | several | - | - | -
MET_Ltex: L-methionine diffusion extracellular to periplasm | L-methionine [extracellular space] ⇌ L-methionine [periplasm] | several | - | - | -
METabcpp: L-methionine transport via ABC system, periplasmatic | ATP [cytosol] + H2O [cytosol] + L-methionine [periplasm] → ADP [cytosol] + H+ [cytosol] + L-methionine [cytosol] + phosphate [cytosol] | several | - | - | -
MG2tex: magnesium diffusion extracellular to periplasm | magnesium [extracellular space] ⇌ magnesium [periplasm] | several | - | - | -
MG2abcpp: magnesium transport via ABC system, periplasmatic | ATP [cytosol] + H2O [cytosol] + magnesium [periplasm] → ADP [cytosol] + H+ [cytosol] + magnesium [cytosol] + phosphate [cytosol] | several | - | - | -
MGt5pp: magnesium transport in/out via permease (no H+), periplasmatic | magnesium [cytosol] ⇌ magnesium [periplasm] | several | - | - | -
MISO_GLCtex: Misonidazole Glucuronide diffusion extracellular to periplasm | Misonidazole Glucuronide [extracellular space] ⇌ Misonidazole Glucuronide [periplasm] | several | - | - | -
MISO_GLCt2pp: Glucuronate transport in via proton symport Misonidazole Glucuronide, periplasmatic | H+ [periplasm] + Misonidazole Glucuronide [periplasm] → H+ [cytosol] + Misonidazole Glucuronide [cytosol] | several | - | - | -
MISOtepp: beta-glucuronidase reaction product export Misonidazole, periplasmatic | Misonidazole [cytosol] → Misonidazole [periplasm] | several | - | - | -
MISOtex: Misonidazole diffusion extracellular to periplasm | Misonidazole [extracellular space] ⇌ Misonidazole [periplasm] | several | - | - | -
MK8tpp: Menaquinone Secretion/ Uptake (Menaquinone 8), periplasmatic | Menaquinone 8 [cytosol] ⇌ Menaquinone 8 [periplasm] | several | - | - | -
MQN8tex: Menaquinone 8 diffusion extracellular to periplasm | Menaquinone 8 [extracellular space] ⇌ Menaquinone 8 [periplasm] | several | - | - | -
MN2tex: Mn2+ diffusion extracellular to periplasm | Mn2+ [extracellular space] ⇌ Mn2+ [periplasm] | several | - | - | -
MNabcpp: manganese transport via ABC system, periplasmatic | ATP [cytosol] + H2O [cytosol] + Mn2+ [periplasm] → ADP [cytosol] + H+ [cytosol] + Mn2+ [cytosol] + phosphate [cytosol] | several | - | - | -
MNt2pp: manganese transport in via proton symport, periplasmatic | H+ [periplasm] + Mn2+ [periplasm] → H+ [cytosol] + Mn2+ [cytosol] | several | - | - | -
MNLtex: D-Mannitol diffusion extracellular to periplasm | D-Mannitol [extracellular space] ⇌ D-Mannitol [periplasm] | several | - | - | -
MNLptspp: mannitol transport via PEP:Pyr PTS, periplasmatic | D-Mannitol [periplasm] + Phosphoenolpyruvate [cytosol] → D-Mannitol 1-phosphate [cytosol] + Pyruvate [cytosol] | several | - | - | -